Polyketide sugar unit biosynthesis - Granulibacter bethesdensis CGDNIH2
KEGG pathway gbh00523
Organism: Granulibacter bethesdensis CGDNIH2 (Prokaryotes > Bacteria > Alphaproteobacteria > Granulibacter)
Projected from a reference pathway through KEGG orthologs, so not all of it need apply to this organism.
Class: Metabolism > Metabolism of terpenoids and polyketides

dTDP-L-Rha biosynthesis, Glc-1P => dTDP-L-Rha (module M00793, complete in this genome)
1. D-Glucose 1-phosphate => dTDP-glucose. dTTP + D-Glucose 1-phosphate <=> Diphosphate + dTDP-glucose (R02328, EC 2.7.7.24). Catalysed by glucose-1-phosphate thymidylyltransferase: GbCGDNIH2_0103.
2. dTDP-glucose => dTDP-4-oxo-6-deoxy-D-glucose. dTDP-glucose <=> dTDP-4-oxo-6-deoxy-D-glucose + H2O (R06513, EC 4.2.1.46). Catalysed by dTDP-glucose 4,6-dehydratase: GbCGDNIH2_0102.
3. dTDP-4-oxo-6-deoxy-D-glucose <=> dTDP-4-dehydro-beta-L-rhamnose (R06514, EC 5.1.3.13). Catalysed by dTDP-4-dehydrorhamnose 3,5-epimerase: GbCGDNIH2_0104.
4. dTDP-4-dehydro-beta-L-rhamnose => dTDP-L-rhamnose. dTDP-L-rhamnose + NADP+ <=> dTDP-4-dehydro-beta-L-rhamnose + NADPH + H+ (R02777, EC 1.1.1.133). Catalysed by dTDP-4-dehydrorhamnose reductase: GbCGDNIH2_0105.

Compounds on the reference map, across all species
D-Glucose 1-phosphate; dTDP-4-dehydro-beta-L-rhamnose; dTDP-glucose; dTDP-6-deoxy-beta-L-talose; dTDP-L-rhamnose; dTDP-4-amino-4,6-dideoxy-D-glucose; dTDP-D-glucuronate; dTDP-3,4-dioxo-2,6-dideoxy-D-glucose; dTDP-D-fucose; dTDP-4-dimethylamino-4,6-dideoxy-5-C-methyl-D-allose; dTDP-4-oxo-5-C-methyl-L-rhamnose; dTDP-4-amino-4,6-dideoxy-5-C-methyl-D-allose; dTDP-4-oxo-6-deoxy-D-glucose; dTDP-3-oxo-6-deoxy-D-glucose; dTDP-3-oxo-4,6-dideoxy-D-glucose; dTDP-3-amino-3,4,6-trideoxy-D-glucose; dTDP-D-desosamine; dTDP-6-deoxy-D-allose; dTDP-3-methyl-4-oxo-2,6-dideoxy-L-allose; dTDP-L-mycarose; Maltol; dTDP-L-megosamine; dTDP-L-olivose; dTDP-L-oleandrose; dTDP-4-oxo-2,6-dideoxy-D-glucose; dTDP-3-amino-3,6-dideoxy-D-glucose; dTDP-4-oxo-6-deoxy-D-allose; dTDP-4-oxo-2,6-dideoxy-L-mannose; dTDP-4-oxo-2,6-dideoxy-D-allose; dTDP-D-mycaminose; dTDP-3-amino-2,3,6-trideoxy-4-keto-D-glucose; dTDP-5-dimethyl-L-lyxose; dTDP-3-oxo-2,6-dideoxy-D-glucose; dTDP-2,6-dideoxy-D-kanosamine; dTDP-D-angolosamine; dTDP-4-oxo-2,3,6-trideoxy-D-glucose; dTDP-4-amino-2,3,4,6-tetradeoxy-D-glucose; dTDP-D-forosamine; dTDP-3-methyl-4-oxo-2,6-dideoxy-D-glucose; dTDP-3-amino-3,6-dideoxy-alpha-D-galactopyranose; dTDP-3-dimethylamino-3,6-dideoxy-alpha-D-galactopyranose; dTDP-3-dehydro-6-deoxy-alpha-D-galactopyranose; dTDP-3-acetamido-3,6-dideoxy-alpha-D-galactopyranose; dTDP-alpha-D-fucofuranose; dTDP-3-O-methyl-4-oxo-2,6-dideoxy-L-mannose; dTDP-3-N,N-dimethylamino-2,3,6-trideoxy-4-keto-D-glucose; dTDP-3-N,N-dimethylamino-4-oxo-2,3,6-trideoxy-L-allose; dTDP-4-hydroxyamino-4,6-dideoxy-alpha-D-glucose; dTDP-4-deoxy-4-thio-alpha-D-digitoxose; dTDP-3-O-methyl-beta-L-rhamnose; dTDP-4-oxo-alpha-D-xylose; dTDP-4-oxo-2-deoxy-alpha-D-pentos-2-ene; dTDP-4-oxo-2-deoxy-beta-L-xylose; dTDP-4-amino-2,4-dideoxy-beta-L-xylose; dTDP-4-methylamino-2,4-dideoxy-beta-L-xylose; dTDP-4-ethylamino-3-O-methyl-2,4-dideoxy-L-threo-pentopyranose; dTDP-3-methyl-4-oxo-alpha-D-ribopyranose; dTDP-madurosamine

Modules complete in this genome
  dTDP-L-Rha biosynthesis, Glc-1P => dTDP-L-Rha (M00793)

Related pathways
  Novobiocin biosynthesis; Amino sugar and nucleotide sugar metabolism; Streptomycin biosynthesis
